PnecC-FNE-F8 (celawson87/reverseEcology): Fructose and mannose metabolism
Organism: an organism or community that the file does not name
5 reactions and 6 genes.
The model file names no subsystems; reactions are grouped by the subsystem or pathway that their identifiers have in BiGG, VMH, KEGG or MetaCyc, so a group may be only a fragment of its pathway.

1. GDP-L-fucose:NADP+ 4-oxidoreductase (3,5-epimerizing) (rxn03962_c), EC 1.1.1.271
   NADP + GDP-L-fucose ⇌ NADPH + H+ + GDP-4-dehydro-D-rhamnose  (cytosol)
   Genes: PnecC-FNE-F8_CDS_2887

2. D-Fructose 1-phosphate D-glyceraldehyde-3-phosphate-lyase (rxn01870_c), EC 4.1.2.13
   D-fructose-1-phosphate ⇌ Glycerone-phosphate + D-Glyceraldehyde  (cytosol)
   Genes: PnecC-FNE-F8_CDS_4019

3. D-Mannose 6-phosphate 1,6-phosphomutase (rxn01329_c), EC 5.4.2.8
   D-mannose-6-phosphate ⇌ D-Mannose1-phosphate  (cytosol)
   Genes: PnecC-FNE-F8_CDS_3212

4. GDP:D-mannose-1-phosphate guanylyltransferase (rxn00640_c), EC 2.7.7.22
   GDP + D-Mannose1-phosphate ⇌ Phosphate + H+ + GDP-mannose  (cytosol)
   Genes: PnecC-FNE-F8_CDS_2885

5. GDPmannose 4,6-hydro-lyase (rxn00642_c), EC 4.2.1.47
   GDP-mannose → H2O + GDP-4-dehydro-D-rhamnose  (cytosol)
   Genes: PnecC-FNE-F8_CDS_2860 or PnecC-FNE-F8_CDS_2886

Genes: PnecC-FNE-F8_CDS_2887, PnecC-FNE-F8_CDS_2885, PnecC-FNE-F8_CDS_4019, PnecC-FNE-F8_CDS_2860, PnecC-FNE-F8_CDS_2886, PnecC-FNE-F8_CDS_3212